# Carotenoid biosynthesis - Rhizobium sp. N731
KEGG pathway rhx00906
Organism: Rhizobium sp. N731 (Prokaryotes > Bacteria > Alphaproteobacteria > Rhizobium)
The steps and any description are KEGG's general ones. This genome's genes are matched to them by orthology.
Class: Metabolism > Metabolism of terpenoids and polyketides

## Reactions
- Geranylgeranyl diphosphate => Prephytoene diphosphate. 2 Geranylgeranyl diphosphate <=> Diphosphate + Prephytoene diphosphate (R02065, EC 2.5.1.32). Catalysed by 15-cis-phytoene synthase: AMK02_CH01887.
- Prephytoene diphosphate => 15-cis-Phytoene. Prephytoene diphosphate <=> Diphosphate + 15-cis-Phytoene (R04218, EC 2.5.1.32). Catalysed by 15-cis-phytoene synthase: AMK02_CH01887.
- Prephytoene diphosphate => 15-cis-Phytoene. Prephytoene diphosphate <=> all-trans-Phytoene + Diphosphate (R07270, EC 2.5.1.32). Catalysed by 15-cis-phytoene synthase: AMK02_CH01887.
